Pathway: 2-Oxocarboxylic acid metabolism - Capnocytophaga canis
KEGG pathway cacs01210
Organism: Capnocytophaga canis (Prokaryotes > Bacteria > Bacteroidota > Capnocytophaga)
The steps and any description are KEGG's general ones. This genome's genes are matched to them by orthology.
Only part of this genome's gene assignments is listed here.
Class: Pathway map

## Reactions
2-Oxoglutarate => Succinyl-CoA. 2-Oxoglutarate + CoA + NAD+ <=> Succinyl-CoA + CO2 + NADH + H+ (R08549, EC 1.2.1.105). Catalysed by dihydrolipoyl dehydrogenase: lpdA (ACF3OB_09795), lpdA (ACF3OB_10555).
2-Oxoadipate => Glutaryl-CoA. 2-Oxoadipate + CoA + NAD+ <=> Glutaryl-CoA + CO2 + NADH + H+ (R01933, EC 1.2.1.-). Catalysed by dihydrolipoyl dehydrogenase: lpdA.
Pyruvate => Acetyl-CoA. Pyruvate + CoA + NAD+ <=> Acetyl-CoA + CO2 + NADH + H+ (R00209, EC 1.2.1.104). Catalysed by dihydrolipoyl dehydrogenase: lpdA.
3-Methyl-2-oxobutanoic acid => 2-Methylpropanoyl-CoA. 3-Methyl-2-oxobutanoic acid + CoA + NAD+ <=> 2-Methylpropanoyl-CoA + CO2 + NADH + H+ (R01210, EC 1.2.1.25). Catalysed by dihydrolipoyl dehydrogenase: lpdA.
(S)-3-Methyl-2-oxopentanoic acid => (S)-2-Methylbutanoyl-CoA. (S)-3-Methyl-2-oxopentanoic acid + CoA + NAD+ <=> (S)-2-Methylbutanoyl-CoA + CO2 + NADH + H+ (R03171, EC 1.2.1.25). Catalysed by dihydrolipoyl dehydrogenase: lpdA.
4-Methyl-2-oxopentanoate => 3-Methylbutanoyl-CoA. 4-Methyl-2-oxopentanoate + CoA + NAD+ <=> 3-Methylbutanoyl-CoA + CO2 + NADH + H+ (R01651, EC 1.2.1.25). Catalysed by dihydrolipoyl dehydrogenase: lpdA.
